Pathway: Metabolic pathways - Pseudomonas ogarae F113 (part 6 of 11)
KEGG pathway pfe01100
Organism: Pseudomonas ogarae F113 (Prokaryotes > Bacteria > other Gammaproteobacteria > Pseudomonas)
Projected from a reference pathway through KEGG orthologs, so not all of it need apply to this organism.

[Reductive citrate cycle (Arnon-Buchanan cycle) (module M00173, partly present)]
2. Pyruvate <=> Phosphoenolpyruvate. ATP + Pyruvate + H2O <=> AMP + Phosphoenolpyruvate + Orthophosphate (R00199, EC 2.7.9.2). Catalysed by pyruvate, water dikinase: ppsA (PSF113_1762).
3. Phosphoenolpyruvate <=> Oxaloacetate. Orthophosphate + Oxaloacetate <=> H2O + Phosphoenolpyruvate + CO2 (R00345, EC 4.1.1.31). Catalysed by phosphoenolpyruvate carboxylase: PSF113_1101.
* Alternative to steps 2-3: Pyruvate <=> Oxaloacetate. ATP + Pyruvate + HCO3- <=> ADP + Orthophosphate + Oxaloacetate (R00344, EC 6.4.1.1). Catalysed by pyruvate carboxylase subunit A: accC2 (PSF113_5850); pyruvate carboxylase subunit B: oadA (PSF113_5849).
4. Oxaloacetate <=> (S)-Malate. Reaction R00342. No gene is listed for this step.
5. (S)-Malate <=> Fumarate. Reaction R01082 (PSF113_4658, PSF113_0934, fumC2), as in step 9 of module M00009.
6. Fumarate <=> Succinate. Reaction R02164 (sdhA, sdhB, PSF113_4244, PSF113_4243), as in step 8 of module M00009.
7. Succinate <=> Succinyl-CoA. Reaction R00405 (sucD, sucC), as in step 7 of module M00009.
8. Succinyl-CoA <=> 2-Oxoglutarate. Reaction R01197. No gene is listed for this step.
9. 2-Oxoglutarate <=> Isocitrate. Reaction R00267 (PSF113_2168, icd), as in step 3 of module M00009.
10. Isocitrate <=> cis-Aconitate. Reaction R01900 (PSF113_3999, acnB), as in step 2 of module M00009.
11. cis-Aconitate <=> Citrate. Reaction R01325 (PSF113_3999, acnB), as in step 2 of module M00009.
12. Citrate <=> (3S)-Citryl-CoA. Reaction R01322. No gene is listed for this step.
13. (3S)-Citryl-CoA <=> Oxaloacetate + Acetyl-CoA. Reaction R00354. No gene is listed for this step.

[C5 isoprenoid biosynthesis, non-mevalonate pathway (module M00096, partly present)]
1. D-Glyceraldehyde 3-phosphate + Pyruvate <=> 1-Deoxy-D-xylulose 5-phosphate. Pyruvate + D-Glyceraldehyde 3-phosphate <=> 1-Deoxy-D-xylulose 5-phosphate + CO2 (R05636, EC 2.2.1.7). Catalysed by 1-deoxy-D-xylulose-5-phosphate synthase: dxs (PSF113_5228).
2. 1-Deoxy-D-xylulose 5-phosphate <=> 2-C-Methyl-D-erythritol 4-phosphate. 2-C-Methyl-D-erythritol 4-phosphate + NADP+ <=> 1-Deoxy-D-xylulose 5-phosphate + NADPH + H+ (R05688, EC 1.1.1.267). Catalysed by 1-deoxy-D-xylulose-5-phosphate reductoisomerase: PSF113_1139.
3. 2-C-Methyl-D-erythritol 4-phosphate <=> 4-(Cytidine 5'-diphospho)-2-C-methyl-D-erythritol. 2-C-Methyl-D-erythritol 4-phosphate + CTP <=> 4-(Cytidine 5'-diphospho)-2-C-methyl-D-erythritol + Diphosphate (R05633, EC 2.7.7.60). Catalysed by 2-C-methyl-D-erythritol 4-phosphate cytidylyltransferase: PSF113_1155.
4. 4-(Cytidine 5'-diphospho)-2-C-methyl-D-erythritol <=> 2-Phospho-4-(cytidine 5'-diphospho)-2-C-methyl-D-erythritol. 4-(Cytidine 5'-diphospho)-2-C-methyl-D-erythritol + ATP <=> 2-Phospho-4-(cytidine 5'-diphospho)-2-C-methyl-D-erythritol + ADP (R05634, EC 2.7.1.148). Catalysed by 4-diphosphocytidyl-2-C-methyl-D-erythritol kinase: PSF113_4930.
5. 2-Phospho-4-(cytidine 5'-diphospho)-2-C-methyl-D-erythritol <=> 2-C-Methyl-D-erythritol 2,4-cyclodiphosphate. 2-Phospho-4-(cytidine 5'-diphospho)-2-C-methyl-D-erythritol <=> 2-C-Methyl-D-erythritol 2,4-cyclodiphosphate + CMP (R05637, EC 4.6.1.12). Catalysed by 2-C-methyl-D-erythritol 2,4-cyclodiphosphate synthase: PSF113_1159.
6. 2-C-Methyl-D-erythritol 2,4-cyclodiphosphate <=> 1-Hydroxy-2-methyl-2-butenyl 4-diphosphate. 2-C-Methyl-D-erythritol 2,4-cyclodiphosphate + 2 Reduced ferredoxin <=> 1-Hydroxy-2-methyl-2-butenyl 4-diphosphate + H2O + 2 Oxidized ferredoxin (R08689, EC 1.17.7.1). Catalysed by (E)-4-hydroxy-3-methylbut-2-enyl-diphosphate synthase: gcpE (PSF113_1023). Alternatively: 1-Hydroxy-2-methyl-2-butenyl 4-diphosphate + H2O + Oxidized flavodoxin <=> 2-C-Methyl-D-erythritol 2,4-cyclodiphosphate + Reduced flavodoxin (R10859, EC 1.17.7.3). Catalysed by (E)-4-hydroxy-3-methylbut-2-enyl-diphosphate synthase: gcpE.
7. 1-Hydroxy-2-methyl-2-butenyl 4-diphosphate <=> Isopentenyl diphosphate. 1-Hydroxy-2-methyl-2-butenyl 4-diphosphate + 2 Reduced ferredoxin + 2 H+ <=> Isopentenyl diphosphate + 2 Oxidized ferredoxin + H2O (R05884, EC 1.17.7.4). Catalysed by 4-hydroxy-3-methylbut-2-en-1-yl diphosphate reductase: lytB (PSF113_5038).
8. Isopentenyl diphosphate <=> Dimethylallyl diphosphate. Reaction R01123. No gene is listed for this step.

[Thiamine biosynthesis, prokaryotes, AIR (+ DXP/glycine) => TMP/TPP (module M00895, partly present)]
1. Sulfur-carrier protein <=> Adenylyl-[sulfur-carrier protein]. Reaction R07459. No gene is listed for this step.
2. Adenylyl-[sulfur-carrier protein] <=> Thiocarboxy-[sulfur-carrier protein]. [Enzyme]-S-sulfanylcysteine + Adenylyl-[sulfur-carrier protein] + Reduced acceptor <=> AMP + Thiocarboxy-[sulfur-carrier protein] + [Enzyme]-cysteine + Acceptor (R07461, EC 2.8.1.4). Catalysed by tRNA uracil 4-sulfurtransferase: thiI (PSF113_0366).
3. New starting compound: Glycine <=> Iminoglycine. Glycine + Oxygen <=> Iminoglycine + Hydrogen peroxide (R07463, EC 1.4.3.19). Catalysed by glycine oxidase: thiO2 (PSF113_5030), forZ (PSF113_5641).
4. 1-Deoxy-D-xylulose 5-phosphate + Iminoglycine + Thiocarboxy-[sulfur-carrier protein] <=> 2-[(2R,5Z)-2-Carboxy-4-methylthiazol-5(2H)-ylidene]ethyl phosphate. 1-Deoxy-D-xylulose 5-phosphate + Iminoglycine + Thiocarboxy-[sulfur-carrier protein] <=> 2-[(2R,5Z)-2-Carboxy-4-methylthiazol-5(2H)-ylidene]ethyl phosphate + Sulfur-carrier protein + 2 H2O (R10247, EC 2.8.1.10). Catalysed by thiazole synthase: thiG (PSF113_5551).
5. 2-[(2R,5Z)-2-Carboxy-4-methylthiazol-5(2H)-ylidene]ethyl phosphate <=> 2-(2-Carboxy-4-methylthiazol-5-yl)ethyl phosphate. Reaction R09977. No gene is listed for this step.
6. New starting compound: Aminoimidazole ribotide <=> 4-Amino-2-methyl-5-(phosphooxymethyl)pyrimidine. Aminoimidazole ribotide + S-Adenosyl-L-methionine <=> 4-Amino-2-methyl-5-(phosphooxymethyl)pyrimidine + 5'-Deoxyadenosine + L-Methionine + Formate + CO (R03472, EC 4.1.99.17). Catalysed by phosphomethylpyrimidine synthase: thiC (PSF113_0531).
7. 4-Amino-2-methyl-5-(phosphooxymethyl)pyrimidine <=> 4-Amino-5-hydroxymethyl-2-methylpyrimidine diphosphate. ATP + 4-Amino-2-methyl-5-(phosphooxymethyl)pyrimidine <=> ADP + 4-Amino-5-hydroxymethyl-2-methylpyrimidine diphosphate (R04509, EC 2.7.4.7). Catalysed by hydroxymethylpyrimidine/phosphomethylpyrimidine kinase: thiD (PSF113_5134).
8. 4-Amino-5-hydroxymethyl-2-methylpyrimidine diphosphate + 2-(2-Carboxy-4-methylthiazol-5-yl)ethyl phosphate <=> Thiamin monophosphate. 4-Amino-5-hydroxymethyl-2-methylpyrimidine diphosphate + 2-(2-Carboxy-4-methylthiazol-5-yl)ethyl phosphate <=> Thiamin monophosphate + Diphosphate + CO2 (R10712, EC 2.5.1.3). Catalysed by thiamine-phosphate pyrophosphorylase: thiE (PSF113_5135).
9. Thiamin monophosphate <=> Thiamin diphosphate. ATP + Thiamin monophosphate <=> ADP + Thiamin diphosphate (R00617, EC 2.7.4.16). Catalysed by thiamine-monophosphate kinase: thiL (PSF113_5235).

[De novo pyrimidine biosynthesis, glutamine (+ PRPP) => UMP (module M00051, partly present)]
1. L-Glutamine <=> Carbamoyl phosphate. 2 ATP + L-Glutamine + HCO3- + H2O <=> 2 ADP + Orthophosphate + L-Glutamate + Carbamoyl phosphate (R00575, EC 6.3.5.5). Catalysed by carbamoyl-phosphate synthase large subunit: carB (PSF113_0857); carbamoyl-phosphate synthase small subunit: carA (PSF113_0856).
2. Carbamoyl phosphate <=> N-Carbamoyl-L-aspartate. Carbamoyl phosphate + L-Aspartate <=> Orthophosphate + N-Carbamoyl-L-aspartate (R01397, EC 2.1.3.2). Catalysed by aspartate carbamoyltransferase catalytic subunit: pyrB (PSF113_5535).
3. N-Carbamoyl-L-aspartate <=> (S)-Dihydroorotate. (S)-Dihydroorotate + H2O <=> N-Carbamoyl-L-aspartate (R01993, EC 3.5.2.3). Catalysed by dihydroorotase: pyrC (PSF113_4565), pyrC2 (PSF113_5536).
4. (S)-Dihydroorotate <=> Orotate. (S)-Dihydroorotate + Quinone <=> Orotate + Hydroquinone (R01868, EC 1.3.5.2). Catalysed by dihydroorotate dehydrogenase: pyrD (PSF113_4040).
5. Orotate + 5-Phospho-alpha-D-ribose 1-diphosphate <=> Orotidine 5'-phosphate. Orotidine 5'-phosphate + Diphosphate <=> Orotate + 5-Phospho-alpha-D-ribose 1-diphosphate (R01870, EC 2.4.2.10). Catalysed by orotate phosphoribosyltransferase: pyrE (PSF113_5764).
6. Orotidine 5'-phosphate <=> UMP. Orotidine 5'-phosphate <=> UMP + CO2 (R00965, EC 4.1.1.23). Catalysed by orotidine-5'-phosphate decarboxylase: pyrF (PSF113_4209).

[Formaldehyde assimilation, serine pathway (module M00346, partly present)]
1. Glycine <=> L-Serine. Reaction R00945 (PSF113_4857, glyA3, glyA1), as in step 4 of module M00975.
2. L-Serine <=> Hydroxypyruvate. Reaction R00588. No gene is listed for this step.
3. Hydroxypyruvate <=> D-Glycerate. D-Glycerate + NAD+ <=> Hydroxypyruvate + NADH + H+ (R01388, EC 1.1.1.29, 1.1.1.81). Catalysed by glycerate dehydrogenase: PSF113_0962; glyoxylate/hydroxypyruvate/2-ketogluconate reductase: PSF113_4842; glyoxylate/hydroxypyruvate reductase: PSF113_2250.
4. D-Glycerate <=> 2-Phospho-D-glycerate. D-Glycerate + ATP <=> 2-Phospho-D-glycerate + ADP (R08572, EC 2.7.1.165). Catalysed by glycerate 2-kinase: PSF113_2327; glycerate 2-kinase: PSF113_4258.
5. 2-Phospho-D-glycerate <=> Phosphoenolpyruvate. Reaction R00658 (eno), as in step 2 of module M00003.
6. Phosphoenolpyruvate <=> Oxaloacetate. Reaction R00345 (PSF113_1101), as in step 3 of module M00173.
7. Oxaloacetate <=> (S)-Malate. Reaction R00342. No gene is listed for this step.
8. (S)-Malate <=> L-Malyl-CoA. Reaction R01256. No gene is listed for this step.
9. L-Malyl-CoA <=> Glyoxylate. Reaction R00473. No gene is listed for this step.
10. Glyoxylate <=> Glycine. Reaction R00588. No gene is listed for this step.

[Glyoxylate cycle (module M00012, partly present)]
1. Acetyl-CoA + Oxaloacetate <=> Citrate. Reaction R00351 (xis, gltA, prpC), as in step 1 of module M00009.
2. Citrate <=> cis-Aconitate. Reaction R01325 (PSF113_3999, acnB), as in step 2 of module M00009.
3. cis-Aconitate <=> Isocitrate. Reaction R01900 (PSF113_3999, acnB), as in step 2 of module M00009.
4. Isocitrate <=> Glyoxylate. Isocitrate <=> Succinate + Glyoxylate (R00479, EC 4.1.3.1). Catalysed by isocitrate/methylisocitrate lyase: PSF113_2160.
5. Acetyl-CoA + Glyoxylate <=> (S)-Malate. (S)-Malate + CoA <=> Acetyl-CoA + H2O + Glyoxylate (R00472, EC 2.3.3.9). Catalysed by malate synthase: glcB (PSF113_5406).
6. (S)-Malate <=> Oxaloacetate. Reaction R00342. No gene is listed for this step.

[Purine degradation, xanthine => urea (module M00546, partly present)]
1. Xanthine <=> Urate. Reaction R02103 (yagR, yagS, PSF113_4031, yagT), as in step 7 of module M00958.
2. Urate <=> 5-Hydroxyisourate. Reaction R02106 or R09514. No gene is listed for this step.
3. 5-Hydroxyisourate <=> 5-Hydroxy-2-oxo-4-ureido-2,5-dihydro-1H-imidazole-5-carboxylate. 5-Hydroxyisourate + H2O <=> 5-Hydroxy-2-oxo-4-ureido-2,5-dihydro-1H-imidazole-5-carboxylate (R06601, EC 3.5.2.17). Catalysed by 5-hydroxyisourate hydrolase: PSF113_4333.
4. 5-Hydroxy-2-oxo-4-ureido-2,5-dihydro-1H-imidazole-5-carboxylate <=> (S)-Allantoin. 5-Hydroxy-2-oxo-4-ureido-2,5-dihydro-1H-imidazole-5-carboxylate <=> (S)-Allantoin + CO2 (R06604, EC 4.1.1.97). Catalysed by 2-oxo-4-hydroxy-4-carboxy-5-ureidoimidazoline decarboxylase: PSF113_4335.
5. (S)-Allantoin <=> Allantoate. (S)-Allantoin + H2O <=> Allantoate (R02425, EC 3.5.2.5). Catalysed by allantoinase: PSF113_4334.
6. Allantoate <=> Urea. Allantoate + H2O <=> (S)-Ureidoglycolate + Urea (R02422, EC 3.5.3.4). Catalysed by allantoicase: PSF113_4336.

[Trehalose biosynthesis, D-glucose-1P => trehalose (module M00565, partly present)]
1. D-Glucose 1-phosphate <=> ADP-glucose. Reaction R00948. No gene is listed for this step.
2. ADP-glucose <=> Amylose. ADP-glucose + Amylose <=> ADP + Amylose (R02421, EC 2.4.1.21). Catalysed by starch synthase: PSF113_2788.
3. Amylose <=> Starch (R02110, EC 2.4.1.18). Catalysed by 1,4-alpha-glucan branching enzyme: PSF113_3203.
4. Starch <=> Maltodextrin. Starch + n H2O <=> (n+1) Maltodextrin (R11261, EC 3.2.1.68). Catalysed by isoamylase: PSF113_2783.
5. Maltodextrin <=> 1-alpha-D-[(1->4)-alpha-D-Glucosyl](n-1)-alpha-D-glucopyranoside (R01824, EC 5.4.99.15). Catalysed by (1->4)-alpha-D-glucan 1-alpha-D-glucosylmutase: PSF113_2785.
6. 1-alpha-D-[(1->4)-alpha-D-Glucosyl](n-1)-alpha-D-glucopyranoside <=> alpha,alpha-Trehalose. 1-alpha-D-[(1->4)-alpha-D-Glucosyl](n-1)-alpha-D-glucopyranoside + H2O <=> alpha,alpha-Trehalose + Maltodextrin (R11256, EC 3.2.1.141). Catalysed by maltooligosyltrehalose trehalohydrolase: PSF113_2787.

[ADP-LDmanHep biosynthesis, sedoheptulose-7P => ADP-LDmanHep (module M00064, partly present)]
1. Sedoheptulose 7-phosphate <=> D-glycero-beta-D-manno-Heptose 7-phosphate (R05645, EC 5.3.1.28). Catalysed by D-sedoheptulose 7-phosphate isomerase: PSF113_4796.
2. D-glycero-beta-D-manno-Heptose 7-phosphate <=> D-glycero-beta-D-manno-Heptose 1,7-bisphosphate. ATP + D-glycero-beta-D-manno-Heptose 7-phosphate <=> ADP + D-glycero-beta-D-manno-Heptose 1,7-bisphosphate (R05646, EC 2.7.1.167). Catalysed by D-beta-D-heptose 7-phosphate kinase / D-beta-D-heptose 1-phosphate adenosyltransferase: rfaE (PSF113_0523).
3. D-glycero-beta-D-manno-Heptose 1,7-bisphosphate <=> D-glycero-beta-D-manno-Heptose 1-phosphate. D-glycero-beta-D-manno-Heptose 1,7-bisphosphate + H2O <=> D-glycero-beta-D-manno-Heptose 1-phosphate + Orthophosphate (R05647, EC 3.1.3.82). Catalysed by D-glycero-D-manno-heptose 1,7-bisphosphate phosphatase: gmhB (PSF113_0009).
4. D-glycero-beta-D-manno-Heptose 1-phosphate <=> ADP-D-glycero-beta-D-manno-heptose. ATP + D-glycero-beta-D-manno-Heptose 1-phosphate <=> Diphosphate + ADP-D-glycero-beta-D-manno-heptose (R05644, EC 2.7.7.70). Catalysed by D-beta-D-heptose 7-phosphate kinase / D-beta-D-heptose 1-phosphate adenosyltransferase: rfaE.
5. ADP-D-glycero-beta-D-manno-heptose <=> ADP-L-glycero-beta-D-manno-heptose. Reaction R05176. No gene is listed for this step.

[CDP-Abe biosynthesis, Glc-1P => CDP-Abe (module M01030, partly present)]
1. D-Glucose 1-phosphate <=> CDP-glucose. CTP + D-Glucose 1-phosphate <=> Diphosphate + CDP-glucose (R00956, EC 2.7.7.33). Catalysed by glucose-1-phosphate cytidylyltransferase: PSF113_1539.
2. CDP-glucose <=> CDP-4-dehydro-6-deoxy-D-glucose. CDP-glucose <=> CDP-4-dehydro-6-deoxy-D-glucose + H2O (R02426, EC 4.2.1.45). Catalysed by CDP-glucose 4,6-dehydratase: PSF113_1540.
3. CDP-4-dehydro-6-deoxy-D-glucose <=> CDP-4-dehydro-3,6-dideoxy-D-glucose. CDP-4-dehydro-3,6-dideoxy-D-glucose + NAD+ + H2O <=> CDP-4-dehydro-6-deoxy-D-glucose + NADH + H+ (R03391, EC 1.17.1.1). Catalysed by CDP-4-dehydro-6-deoxyglucose reductase, E3: ubiB2 (PSF113_5675). Alternatively: CDP-4-dehydro-3,6-dideoxy-D-glucose + NADP+ + H2O <=> CDP-4-dehydro-6-deoxy-D-glucose + NADPH + H+ (R03392, EC 1.17.1.1). Catalysed by CDP-4-dehydro-6-deoxyglucose reductase, E3: ubiB2.
4. CDP-4-dehydro-3,6-dideoxy-D-glucose <=> CDP-abequose. Reaction R08711. No gene is listed for this step.

[GABA (gamma-Aminobutyrate) shunt (module M00027, partly present)]
1. L-Glutamate <=> 4-Aminobutanoate. Reaction R00261. No gene is listed for this step.
2. 4-Aminobutanoate <=> Succinate semialdehyde. 4-Aminobutanoate + 2-Oxoglutarate <=> Succinate semialdehyde + L-Glutamate (R01648, EC 2.6.1.19). Catalysed by 4-aminobutyrate aminotransferase: PSF113_2742; 4-aminobutyrate aminotransferase / (S)-3-amino-2-methylpropionate transaminase / 5-aminovalerate transaminase: PSF113_2251; 5-aminovalerate/4-aminobutyrate aminotransferase: gabT.
3. Succinate semialdehyde <=> Succinate. Succinate semialdehyde + NAD+ + H2O <=> Succinate + NADH + H+ (R00713, EC 1.2.1.16). Catalysed by succinate-semialdehyde dehydrogenase / glutarate-semialdehyde dehydrogenase: gabD, PSF113_2246. Alternatively: Succinate semialdehyde + NADP+ + H2O <=> Succinate + NADPH + H+ (R00714, EC 1.2.1.16, 1.2.1.79). Catalysed by succinate-semialdehyde dehydrogenase / glutarate-semialdehyde dehydrogenase: gabD, PSF113_2246.

[C10-C20 isoprenoid biosynthesis, bacteria (module M00364, partly present)]
1. Dimethylallyl diphosphate + Isopentenyl diphosphate <=> Geranyl diphosphate. Dimethylallyl diphosphate + Isopentenyl diphosphate <=> Diphosphate + Geranyl diphosphate (R01658, EC 2.5.1.1). Catalysed by geranylgeranyl diphosphate synthase, type II: ispA2 (PSF113_5227).
2. Geranyl diphosphate + Isopentenyl diphosphate <=> trans,trans-Farnesyl diphosphate. Geranyl diphosphate + Isopentenyl diphosphate <=> Diphosphate + trans,trans-Farnesyl diphosphate (R02003, EC 2.5.1.10). Catalysed by geranylgeranyl diphosphate synthase, type II: ispA2.
3. trans,trans-Farnesyl diphosphate + Isopentenyl diphosphate <=> Geranylgeranyl diphosphate. trans,trans-Farnesyl diphosphate + Isopentenyl diphosphate <=> Diphosphate + Geranylgeranyl diphosphate (R02061, EC 2.5.1.29). Catalysed by geranylgeranyl diphosphate synthase, type II: ispA2.

[Methionine degradation (module M00035, partly present)]
1. L-Methionine <=> S-Adenosyl-L-methionine. Orthophosphate + Diphosphate + S-Adenosyl-L-methionine <=> ATP + L-Methionine + H2O (R00177, EC 2.5.1.6). Catalysed by S-adenosylmethionine synthetase: metK (PSF113_5489).
2. S-Adenosyl-L-methionine <=> S-Adenosyl-L-homocysteine. S-Adenosyl-L-methionine + DNA cytosine <=> S-Adenosyl-L-homocysteine + 5-Methylcytosine in DNA (R04858, EC 2.1.1.37). Catalysed by DNA (cytosine-5)-methyltransferase 1: PSF113_4279.
3. S-Adenosyl-L-homocysteine <=> L-Homocysteine. S-Adenosyl-L-homocysteine + H2O <=> Adenosine + L-Homocysteine (R00192, EC 3.13.2.1). Catalysed by adenosylhomocysteinase: sahA (PSF113_5501).
4. L-Serine + L-Homocysteine <=> L-Cystathionine. Reaction R01290. No gene is listed for this step.

[GABA biosynthesis, prokaryotes, putrescine => GABA (module M00136, partly present)]
1. Putrescine <=> gamma-L-Glutamylputrescine. Reaction R07414. No gene is listed for this step.
2. gamma-L-Glutamylputrescine <=> gamma-Glutamyl-gamma-aminobutyraldehyde. gamma-L-Glutamylputrescine + H2O + Oxygen <=> gamma-Glutamyl-gamma-aminobutyraldehyde + Ammonia + Hydrogen peroxide (R07415, EC 1.4.3.-). Catalysed by gamma-glutamylputrescine oxidase: PSF113_1923, ordL (PSF113_2540), PSF113_5749.
3. gamma-Glutamyl-gamma-aminobutyraldehyde <=> 4-(L-gamma-Glutamylamino)butanoate. gamma-Glutamyl-gamma-aminobutyraldehyde + NAD+ + H2O <=> 4-(L-gamma-Glutamylamino)butanoate + NADH + H+ (R07417, EC 1.2.1.99). Catalysed by 4-(gamma-glutamylamino)butanal dehydrogenase: PSF113_2127. Alternatively: gamma-Glutamyl-gamma-aminobutyraldehyde + NADP+ + H2O <=> 4-(L-gamma-Glutamylamino)butanoate + NADPH + H+ (R07418, EC 1.2.1.99). Catalysed by 4-(gamma-glutamylamino)butanal dehydrogenase: PSF113_2127.
4. 4-(L-gamma-Glutamylamino)butanoate <=> 4-Aminobutanoate. Reaction R07419. No gene is listed for this step.

[C1-unit interconversion, prokaryotes (module M00140, partly present)]
1. Tetrahydrofolate <=> 5,10-Methylenetetrahydrofolate. Reaction R00945 (PSF113_4857, glyA3, glyA1), as in step 4 of module M00975.
2. 5,10-Methylenetetrahydrofolate <=> 5,10-Methenyltetrahydrofolate. 5,10-Methylenetetrahydrofolate + NADP+ <=> 5,10-Methenyltetrahydrofolate + NADPH (R01220, EC 1.5.1.5). Catalysed by methylenetetrahydrofolate dehydrogenase (NADP+) / methenyltetrahydrofolate cyclohydrolase: PSF113_3529, PSF113_3537, folD (PSF113_3922).
3. 5,10-Methenyltetrahydrofolate <=> 10-Formyltetrahydrofolate. 5,10-Methenyltetrahydrofolate + H2O <=> 10-Formyltetrahydrofolate + H+ (R01655, EC 3.5.4.9). Catalysed by methylenetetrahydrofolate dehydrogenase (NADP+) / methenyltetrahydrofolate cyclohydrolase: PSF113_3529, PSF113_3537, folD.
4. 10-Formyltetrahydrofolate <=> Tetrahydrofolate. Reaction R00943. No gene is listed for this step.

[Isoleucine biosynthesis, pyruvate => 2-oxobutanoate (module M00535, partly present)]
1. Pyruvate <=> (R)-2-Methylmalate. Reaction R07399. No gene is listed for this step.
2. (R)-2-Methylmalate <=> 2-Methylmaleate. (R)-2-Methylmalate <=> 2-Methylmaleate + H2O (R03896, EC 4.2.1.35). Catalysed by 3-isopropylmalate/(R)-2-methylmalate dehydratase large subunit: leuC, PSF113_3577; 3-isopropylmalate/(R)-2-methylmalate dehydratase small subunit: leuD, PSF113_3578.
3. 2-Methylmaleate <=> D-erythro-3-Methylmalate. 2-Methylmaleate + H2O <=> D-erythro-3-Methylmalate (R03898, EC 4.2.1.35). Catalysed by 3-isopropylmalate/(R)-2-methylmalate dehydratase large subunit: leuC, PSF113_3577; 3-isopropylmalate/(R)-2-methylmalate dehydratase small subunit: leuD, PSF113_3578.
4. D-erythro-3-Methylmalate <=> 2-Oxobutanoate. 2-Oxobutanoate + CO2 + NADH + H+ <=> D-erythro-3-Methylmalate + NAD+ (R00994, EC 1.1.1.85). Catalysed by 3-isopropylmalate dehydrogenase: leuB.

[Thiamine salvage pathway, HMP/HET => TMP (module M00899, partly present)]
1. 5-(2-Hydroxyethyl)-4-methylthiazole <=> 4-Methyl-5-(2-phosphooxyethyl)thiazole. Reaction R04448. No gene is listed for this step.
2. New starting compound: 4-Amino-5-hydroxymethyl-2-methylpyrimidine <=> 4-Amino-2-methyl-5-(phosphooxymethyl)pyrimidine. ATP + 4-Amino-5-hydroxymethyl-2-methylpyrimidine <=> ADP + 4-Amino-2-methyl-5-(phosphooxymethyl)pyrimidine (R03471, EC 2.7.1.49). Catalysed by hydroxymethylpyrimidine/phosphomethylpyrimidine kinase: thiD.
3. 4-Amino-2-methyl-5-(phosphooxymethyl)pyrimidine <=> 4-Amino-5-hydroxymethyl-2-methylpyrimidine diphosphate. Reaction R04509 (thiD), as in step 7 of module M00895.
4. 4-Amino-5-hydroxymethyl-2-methylpyrimidine diphosphate + 4-Methyl-5-(2-phosphooxyethyl)thiazole <=> Thiamin monophosphate. 4-Amino-5-hydroxymethyl-2-methylpyrimidine diphosphate + 4-Methyl-5-(2-phosphooxyethyl)thiazole <=> Diphosphate + Thiamin monophosphate (R03223, EC 2.5.1.3). Catalysed by thiamine-phosphate pyrophosphorylase: thiE.

[CMP-Pse5Ac7Ac biosynthesis, UDP-GlcNAc => CMP-Pse5Ac7Ac (module M01007, partly present)]
1. UDP-N-acetyl-alpha-D-glucosamine <=> UDP-2-acetamido-2,6-dideoxy-beta-L-arabino-hexos-4-ulose. UDP-N-acetyl-alpha-D-glucosamine <=> UDP-2-acetamido-2,6-dideoxy-beta-L-arabino-hexos-4-ulose + H2O (R09697, EC 4.2.1.115). Catalysed by UDP-N-acetylglucosamine 4,6-dehydratase: PSF113_1546.
2. UDP-2-acetamido-2,6-dideoxy-beta-L-arabino-hexos-4-ulose <=> UDP-4-amino-4,6-dideoxy-N-acetyl-beta-L-altrosamine. Reaction R09825. No gene is listed for this step.
3. UDP-4-amino-4,6-dideoxy-N-acetyl-beta-L-altrosamine <=> UDP-2,4-bis(acetamido)-2,4,6-trideoxy-beta-L-altropyranose. Reaction R09842. No gene is listed for this step.
4. UDP-2,4-bis(acetamido)-2,4,6-trideoxy-beta-L-altropyranose <=> 2,4-Bis(acetamido)-2,4,6-trideoxy-beta-L-altropyranose. UDP-2,4-bis(acetamido)-2,4,6-trideoxy-beta-L-altropyranose + H2O <=> 2,4-Bis(acetamido)-2,4,6-trideoxy-beta-L-altropyranose + UDP (R09834, EC 3.6.1.57). Catalysed by UDP-2,4-diacetamido-2,4,6-trideoxy-beta-L-altropyranose hydrolase: PSF113_1549.
5. 2,4-Bis(acetamido)-2,4,6-trideoxy-beta-L-altropyranose <=> Pseudaminic acid. Reaction R09841. No gene is listed for this step.
6. Pseudaminic acid <=> CMP-pseudaminic acid. Pseudaminic acid + CTP <=> CMP-pseudaminic acid + Diphosphate (R09843, EC 2.7.7.81). Catalysed by pseudaminic acid cytidylyltransferase: PSF113_1548.

[GABA biosynthesis, eukaryotes, putrescine => GABA (module M00135, partly present)]
1. Putrescine <=> N-Acetylputrescine. Reaction R01156. No gene is listed for this step.
2. N-Acetylputrescine <=> N4-Acetylaminobutanal. N-Acetylputrescine + H2O + Oxygen <=> N4-Acetylaminobutanal + Ammonia + Hydrogen peroxide (R04025, EC 1.4.3.4). Catalysed by monoamine oxidase: PSF113_5508.
3. N4-Acetylaminobutanal <=> 4-Acetamidobutanoate. N4-Acetylaminobutanal + NAD+ + H2O <=> 4-Acetamidobutanoate + NADH + H+ (R05050, EC 1.2.1.3). Catalysed by aldehyde dehydrogenase (NAD+): PSF113_2092, PSF113_2231, PSF113_2572, pnpD.
4. 4-Acetamidobutanoate <=> 4-Aminobutanoate. Reaction R01987. No gene is listed for this step.

[Acylglycerol degradation (module M00098, partly present)]
1. Triacylglycerol <=> 1,2-Diacyl-sn-glycerol. Triacylglycerol + H2O <=> 1,2-Diacyl-sn-glycerol + Fatty acid (R02250, EC 3.1.1.3). Catalysed by triacylglycerol lipase: PSF113_0610, PSF113_3279.
2. 1,2-Diacyl-sn-glycerol <=> 1-Acylglycerol. 1,2-Diacyl-sn-glycerol + H2O <=> 1-Acylglycerol + Fatty acid (R02687, EC 3.1.1.3). Catalysed by triacylglycerol lipase: PSF113_0610, PSF113_3279.
3. 1-Acylglycerol <=> Glycerol. Reaction R01351. No gene is listed for this step.

[Galactose degradation, Leloir pathway, galactose => alpha-D-glucose-1P (module M00632, partly present)]
1. D-Galactose <=> alpha-D-Galactose (R10619, EC 5.1.3.3). Catalysed by aldose 1-epimerase: PSF113_2348, PSF113_3840.
2. alpha-D-Galactose <=> alpha-D-Galactose 1-phosphate. Reaction R01092. No gene is listed for this step.
3. alpha-D-Galactose 1-phosphate + UDP-glucose <=> UDP-alpha-D-galactose + D-Glucose 1-phosphate. Reaction R00955. No gene is listed for this step.
4. UDP-alpha-D-galactose <=> UDP-glucose. UDP-glucose <=> UDP-alpha-D-galactose (R00291, EC 5.1.3.2). Catalysed by UDP-glucose 4-epimerase: PSF113_5251.

[Glycogen degradation, glycogen => glucose-6P (module M00855, partly present)]
1. Starch <=> D-Glucose 1-phosphate. Starch + Orthophosphate <=> Amylose + D-Glucose 1-phosphate (R02111, EC 2.4.1.1). Catalysed by glycogen phosphorylase: glgP (PSF113_0369); 4-alpha-glucanotransferase: PSF113_2786.
2. D-Glucose 1-phosphate <=> D-Glucose 6-phosphate (R08639, EC 5.4.2.2). Catalysed by phosphoglucomutase: PSF113_2773; phosphomannomutase / phosphoglucomutase: algC.

[GDP-DDmanHep biosynthesis, sedoheptulose-7P => GDP-DDmanHep (module M01028, partly present)]
1. Sedoheptulose 7-phosphate <=> D-glycero-alpha-D-manno-Heptose 7-phosphate (R09769, EC 5.3.1.28). Catalysed by D-sedoheptulose 7-phosphate isomerase: PSF113_4796.
2. D-glycero-alpha-D-manno-Heptose 7-phosphate <=> D-glycero-alpha-D-manno-Heptose 1,7-bisphosphate. Reaction R09770. No gene is listed for this step.
3. D-glycero-alpha-D-manno-Heptose 1,7-bisphosphate <=> D-glycero-alpha-D-manno-Heptose 1-phosphate. D-glycero-alpha-D-manno-Heptose 1,7-bisphosphate + H2O <=> D-glycero-alpha-D-manno-Heptose 1-phosphate + Orthophosphate (R09771, EC 3.1.3.83). Catalysed by D-glycero-D-manno-heptose 1,7-bisphosphate phosphatase: gmhB.
4. D-glycero-alpha-D-manno-Heptose 1-phosphate <=> GDP-D-glycero-alpha-D-manno-heptose. Reaction R09772. No gene is listed for this step.

[Further reactions]
* (25R)-3alpha,7alpha,12alpha-Trihydroxy-5beta-cholestan-26-oyl-CoA <=> (25S)-3alpha,7alpha,12alpha-Trihydroxy-5beta-cholestan-26-oyl-CoA (R08734, EC 5.1.99.4). Catalysed by alpha-methylacyl-CoA racemase: PSF113_4440.
* (25R)-3alpha,7alpha-Dihydroxy-5beta-cholestanoyl-CoA <=> (25S)-3alpha,7alpha-Dihydroxy-5beta-cholestanoyl-CoA (R08739, EC 5.1.99.4). Catalysed by alpha-methylacyl-CoA racemase: PSF113_4440.
* 3-Oxopropanoate <=> 3-Hydroxypropanoate. 3-Hydroxypropanoate + NADP+ <=> 3-Oxopropanoate + NADPH + H+ (R09289, EC 1.1.1.-). Catalysed by 3-hydroxy acid dehydrogenase / malonic semialdehyde reductase: PSF113_0598.
* 3-Hydroxypropionyl-CoA <=> Propenoyl-CoA. 3-Hydroxypropionyl-CoA <=> Propenoyl-CoA + H2O (R03045, EC 4.2.1.17). Catalysed by enoyl-CoA hydratase: PSF113_2853; 3-hydroxyacyl-CoA dehydrogenase / enoyl-CoA hydratase / 3-hydroxybutyryl-CoA epimerase: PSF113_4100; 3-hydroxyacyl-CoA dehydrogenase / enoyl-CoA hydratase / 3-hydroxybutyryl-CoA epimerase / enoyl-CoA isomerase: faoA.
* Propenoyl-CoA <=> Propanoyl-CoA. Propanoyl-CoA + NADP+ <=> Propenoyl-CoA + NADPH + H+ (R00919, EC 1.3.1.-). Catalysed by acrylyl-CoA reductase (NADPH): yhdH (PSF113_2738).
* Propanoyl-CoA <=> (S)-Methylmalonyl-CoA. ATP + Propanoyl-CoA + HCO3- <=> ADP + Orthophosphate + (S)-Methylmalonyl-CoA (R01859, EC 6.4.1.3). Catalysed by acetyl-CoA/propionyl-CoA/long-chain acyl-CoA carboxylase, biotin carboxylase, biotin carboxyl carrier protein: PSF113_5110.
* 2-Hydroxymuconate <=> gamma-Oxalocrotonate (R03966, EC 5.3.2.6). Catalysed by 4-oxalocrotonate tautomerase: PSF113_2467, PSF113_3736.
* 2-Hydroxy-5-methyl-cis,cis-muconate <=> 2-Oxo-5-methyl-cis-muconate (R05389, EC 5.3.2.6). Catalysed by 4-oxalocrotonate tautomerase: PSF113_2467, PSF113_3736.
* 3-Oxo-OPC8-CoA <=> OPC6-CoA. OPC6-CoA + Acetyl-CoA <=> CoA + 3-Oxo-OPC8-CoA (R07891, EC 2.3.1.16). Catalysed by acetyl-CoA acyltransferase: PSF113_1619, ditO, foaB.
* 3-Oxo-OPC6-CoA <=> OPC4-CoA. OPC4-CoA + Acetyl-CoA <=> CoA + 3-Oxo-OPC6-CoA (R07895, EC 2.3.1.16). Catalysed by acetyl-CoA acyltransferase: PSF113_1619, ditO, foaB.
